GEM-MIT1002_DRAM_SEED_model (C-CoMP-STC/GEM-mit1002): Exchange and demand reactions
Organism: Alteromonas macleodii
45 reactions.

Boundary reactions, extracellular_0, both ways: H2O; Mg; fe3; O2; Methanol; CO2; Enterobactin; Fe-enterochlin; H+; Folate; S-Adenosyl-L-methionine; Heme; L-Glutamate; BIOT; L-Methionine; L-Aspartate; L-Histidine; L-Threonine; L-Cysteine; Glycine; Thiamin; L-Arginine; Niacin; PAN; L-Tyrosine; L-Glutamine; Spermidine; L-Isoleucine; L-Leucine; Pyridoxal; L-Tryptophan; L-Valine; Cbl; Riboflavin; L-Lysine; L-Phenylalanine; L-Proline; L-Serine; L-Alanine; L-Asparagine; Putrescine; D-Glucose; Ethanol.
Boundary reactions, cytosol_0, both ways: S-Adenosyl-4-methylthio-2-oxobutanoate; Biomass.